One subsystem of bh_ungapfilled_model (hariszaf/metabolic_toy_model), a genome-scale metabolic model of an organism or community that the file does not name: 7 reactions and 5 genes.
The model file names no subsystems; reactions are grouped by the subsystem or pathway that their identifiers have in BiGG, VMH, KEGG or MetaCyc, so a group may be only a fragment of its pathway.

reaction | equation | compartment | EC | gene rule | PMID
UDP-N-acetylmuramoyl-L-alanyl-D-glutamyl-L-lysine:alanyl-D-alanine | ATP + Ala-Ala + UDP-N-acetylmuramoyl-L-alanyl-gamma-D-glutamyl-L-lysine -> ADP + Phosphate + H+ + UDPMurAc(oyl-L-Ala-D-gamma-Glu-L-Lys-D-Ala-D-Ala) | cytosol | 6.3.2.10 | fig.6666666.990220.peg.2422 | -
UDPMurAc(oyl-L-Ala-D-gamma-Glu-L-Lys-D-Ala-D-Ala):undecaprenyl-phosphate phospho-N-acetylmuramoyl-pentapeptide-transferase | Undecaprenylphosphate + UDPMurAc(oyl-L-Ala-D-gamma-Glu-L-Lys-D-Ala-D-Ala) <-> UMP + MurAc(oyl-L-Ala-D-gamma-Glu-L-Lys-D-Ala-D-Ala)-diphospho- undecaprenol | cytosol | 2.7.8.13 | fig.6666666.990220.peg.2423 | -
UDP-N-acetylmuramoyl-L-alanyl-gamma-D-glutamyl-meso-2,6-diaminopimeloyl-D-alanyl-D-alanine:undecaprenyl-phosphate phospho-N-acetylmuramoyl-pentapeptide-transferase | Undecaprenylphosphate + UDP-N-acetylmuramoyl-L-alanyl-D-glutamyl-6-carboxy-L-lysyl-D-alanyl- D-alanine <-> UMP + Undecaprenyl-diphospho-N-acetylmuramoyl-L-alanyl-D-glutamyl-meso-2-6-diaminopimeloyl-D-alanyl-D-alanine | cytosol | 2.7.8.13 | fig.6666666.990220.peg.2423 | -
UDP-N-acetyl-D-glucosamine:undecaprenyl-diphospho-N-acetylmuramoyl-L-alanyl-gamma-D-glutamyl-meso-2,6-diaminopimeloyl-D-alanyl-D-alanine 4-beta-N-acetylglucosaminlytransferase | UDP-N-acetylglucosamine + Undecaprenyl-diphospho-N-acetylmuramoyl-L-alanyl-D-glutamyl-meso-2-6-diaminopimeloyl-D-alanyl-D-alanine <-> UDP + Undecaprenyl-diphospho-N-acetylmuramoyl--N-acetylglucosamine-L-ala-D-glu-meso-2-6-diaminopimeloyl-D-ala-D-ala | cytosol | 2.4.1.227 | fig.6666666.990220.peg.2426 | -
UDP-N-acetyl-D-glucosamine:N-acetyl-alpha-D-muramyl(oyl-L-Ala-gamma-D-Glu-L-Lys-D-Ala-D-Ala)-diphosphoundecaprenol 4-beta-N-acetylglucosaminlytransferase | UDP-N-acetylglucosamine + MurAc(oyl-L-Ala-D-gamma-Glu-L-Lys-D-Ala-D-Ala)-diphospho- undecaprenol <-> UDP + Undecaprenyl-diphospho-N-acetylmuramoyl-(N-acetylglucosamine)-L-alanyl-gamma-D-glutamyl-L-lysyl-D-alanyl-D-alanine | cytosol | 2.4.1.227 | fig.6666666.990220.peg.2426 | -
Undecaprenyl-diphospho-N-acetylmuramoyl-(N-acetylglucosamine)-L-alanyl-gamma-D-glutamyl-L-lysyl-D-alanyl-D-alanine:ammonia ligase (ADP-forming) | ATP + NH3 + Undecaprenyl-diphospho-N-acetylmuramoyl-(N-acetylglucosamine)-L-alanyl-gamma-D-glutamyl-L-lysyl-D-alanyl-D-alanine -> ADP + Phosphate + H+ + Undecaprenyl-diphospho-N-acetylmuramoyl-(N-acetylglucosamine)-L-alanyl-D-isoglutaminyl-L-lysyl-D-alanyl-D-alanine | cytosol | 6.3.5.- | fig.6666666.990220.peg.61 | -
Undecaprenyl-diphosphate phosphohydrolase | H2O + Bactoprenyl diphosphate -> Phosphate + 2 H+ + Undecaprenylphosphate | cytosol | 3.6.1.27 | fig.6666666.990220.peg.2258 | -

Subsystem: Peptidoglycan biosynthesis